One subsystem of Gut microbiome atlas model msp_0637, a genome-scale metabolic model of Alistipes sp. Marseille-P2431 (metagenomic species pangenome msp_0637): 11 reactions.
The model file names no subsystems; reactions are grouped by the subsystem or pathway that their identifiers have in BiGG, VMH, KEGG or MetaCyc, so a group may be only a fragment of its pathway.

reaction | equation | compartment | EC | gene rule | PMID
rxn00735 | NADH + CO2 + 2-Oxobutyrate <-> NAD + D-erythro-3-Methylmalate | cytosol | 1.1.1.85 | - | -
rxn02751 | H2O + Citraconate <-> D-erythro-3-Methylmalate | cytosol | - | - | -
3-Carboxy-3-hydroxy-4-methylpentanoate 3-methyl-2-oxobutanoate-lyase | H2O + Acetyl-CoA + 3-Methyl-2-oxobutanoate -> CoA + H+ + 2-Isopropylmalate | cytosol | 2.3.3.13, 4.1.3.12 | - | -
2-Isopropylmalate hydro-lyase | 2-Isopropylmalate <-> H2O + 2-Isopropylmaleate | cytosol | 4.2.1.33 | - | -
3-Isopropylmalate hydro-lyase | 3-Isopropylmalate <-> H2O + 2-Isopropylmaleate | cytosol | 4.2.1.33 | - | -
3-Isopropylmalate:NAD+ oxidoreductase | NAD + 3-Isopropylmalate <-> NADH + H+ + 2-isopropyl-3-oxosuccinate | cytosol | 1.1.1.85 | - | -
(R)-2,3-Dihydroxy-3-methylbutanoate:NADP+ oxidoreductase | NADPH + H+ + 2-Oxo-3-hydroxyisovalerate -> NADP + 2,3-Dihydroxy-isovalerate | cytosol | 1.1.1.86 | - | -
(S)-2-Aceto-2-hydroxybutanoate:NADP+ oxidoreductase (isomerizing) | 2-Aceto-2-hydroxybutanoate <-> (R)-3-Hydroxy-3-methyl-2-oxopentanoate | cytosol | 1.1.1.86, 5.4.99.3 | - | -
(R)-2,3-Dihydroxy-3-methylpentanoate:NADP+ oxidoreductase | NADPH + H+ + (R)-3-Hydroxy-3-methyl-2-oxopentanoate -> NADP + 2,3-Dihydroxy-3-methylvalerate | cytosol | 1.1.1.86 | - | -
rxn05109 | H2O + Pyruvate + Acetyl-CoA -> CoA + H+ + D-Citramalate | cytosol | 2.3.3.-, 2.3.1.182 | - | -
(R)-2-Methylmalate hydro-lyase | D-Citramalate <-> H2O + Citraconate | cytosol | 4.2.1.35 | - | -

Subsystem: Valine, leucine and isoleucine biosynthesis